One subsystem of BiGGr 562_46746, a genome-scale metabolic model of Escherichia coli (genome 562.46746): 208 reactions and 178 genes.
The model file names no subsystems; reactions are grouped by the subsystem or pathway that their identifiers have in BiGG, VMH, KEGG or MetaCyc, so a group may be only a fragment of its pathway.

1. phosphopentomutase, EC 5.4.2, 5.4.2.2, 5.4.2.7
   alpha-D-ribose 1-phosphate(2-) ⇌ D-ribofuranose 5-phosphate(2-)  (cytosol)
   Genes: OJKICBGK_04707

2. ribose 5-phosphate phosphatase
   H2O + D-ribofuranose 5-phosphate(2-) → phosphate + D-ribofuranose  (cytosol)
   Genes: OJKICBGK_03787 or OJKICBGK_01147 or OJKICBGK_03985 or OJKICBGK_01536 or OJKICBGK_00048

3. ribokinase, EC 2.7.1.15
   ATP(4-) + D-ribofuranose → ADP(3-) + hydron + D-ribofuranose 5-phosphate(2-)  (cytosol)
   Genes: OJKICBGK_05344

4. Propionate kinase, EC 2.7.2.15
   ADP(3-) + propanoyl phosphate(2-) ⇌ ATP(4-) + propionate  (cytosol)
   Genes: OJKICBGK_00702

5. xylulokinase, EC 2.7.1.17
   ATP(4-) + D-xylulose → ADP(3-) + hydron + D-xylulose 5-phosphate(2-)  (cytosol)
   Genes: OJKICBGK_04624 or OJKICBGK_00227

6. galactokinase, EC 2.7.1.6
   ATP(4-) + alpha-D-galactose ⇌ ADP(3-) + alpha-D-galactose 1-phosphate(2-) + hydron  (cytosol)
   Genes: OJKICBGK_03898

7. UDPglucose--hexose-1-phosphate uridylyltransferase, EC 2.7.7.12
   alpha-D-galactose 1-phosphate(2-) + UDP-alpha-D-glucose(2-) ⇌ D-glucopyranose 1-phosphate(2-) + UDP-alpha-D-galactose(2-)  (cytosol)
   Genes: OJKICBGK_03897

8. phosphoglucomutase, EC 5.4.2.2, 5.4.2.5, 5.4.2.8
   D-glucopyranose 1-phosphate(2-) ⇌ D-glucopyranose 6-phosphate(2-)  (cytosol)
   Genes: OJKICBGK_01147 or OJKICBGK_03971 or OJKICBGK_02824

9. alpha,alpha-trehalose-phosphate synthase (UDP-forming), EC 2.4.1.15
   D-glucopyranose 6-phosphate(2-) + UDP-alpha-D-glucose(2-) → hydron + alpha,alpha-trehalose 6-phosphate(2-) + UDP(3-)  (cytosol)
   Genes: OJKICBGK_02103

10. Cinnamate dioxygenase, EC 1.14.12.19
   trans-cinnamate + hydron + NADH(2-) + dioxygen → (E)-3-[(5S,6R)-5,6-dihydroxycyclohexa-1,3-dienyl]acrylate + NAD(1-)  (cytosol)
   Genes: OJKICBGK_01294 and OJKICBGK_01298 and OJKICBGK_01296 and OJKICBGK_01297

11. 2,3-dihydroxycinnamate dehydrogenase, EC 1.3.1.87
   (E)-3-[(5S,6R)-5,6-dihydroxycyclohexa-1,3-dienyl]acrylate + NAD(1-) → trans-caffeate + hydron + NADH(2-)  (cytosol)
   Genes: OJKICBGK_01295

12. 2,3-dihydroxycinnamate 1,2-dioxygenase, EC 1.13.11.16
   trans-caffeate + dioxygen → hydron + 2-hydroxy-6-oxonona-2,4,7-trienedioate  (cytosol)
   Genes: OJKICBGK_04294

13. lacaldehyde reductase (S-propane-1,2-diol forming), EC 1.1.1.77
   hydron + (S)-lactaldehyde + NADH(2-) ⇌ (S)-propane-1,2-diol + NAD(1-)  (cytosol)
   Genes: OJKICBGK_01032

14. aldehyde dehydrogenase (butanal, NAD)
   butanal + H2O + NAD(1-) → butyrate + 2 hydron + NADH(2-)  (cytosol)

15. Acetyl-CoA:butyrate-CoA transferase, EC 2.8.3.8
   acetyl-CoA(4-) + butyrate → acetate + butyryl-CoA(4-)  (cytosol)
   Genes: GAP

16. alcohol dehydrogenase (glycerol), EC 1.1.1.21, 1.1.1.72
   D-glyceraldehyde + hydron + NADH(2-) ⇌ glycerol + NAD(1-)  (cytosol)
   Genes: OJKICBGK_02633 or OJKICBGK_02978

17. glycerol kinase, EC 2.7.1.30
   ATP(4-) + glycerol → ADP(3-) + sn-glycerol 3-phosphate(2-) + hydron  (cytosol)
   Genes: OJKICBGK_05164

18. glycerol-3-phosphatase, EC 3.1.3.2, 3.1.3.21
   sn-glycerol 3-phosphate(2-) + H2O → glycerol + phosphate  (cytosol)
   Genes: OJKICBGK_03787 or OJKICBGK_03985

19. Glycerol dehydrogenase, EC 1.1.1.6
   glycerol + NAD(1-) → dihydroxyacetone + hydron + NADH(2-)  (cytosol)
   Genes: OJKICBGK_05139

20. Dihydroxyacetone phosphotransferase, EC 2.7.1.121
   dihydroxyacetone + phosphonatoenolpyruvate → glycerone phosphate(2-) + pyruvate  (cytosol)
   Genes: OJKICBGK_03016 and OJKICBGK_03018 and OJKICBGK_01417 and OJKICBGK_01418 and OJKICBGK_03017

21. Rhamnulose-1-phosphate aldolase, EC 4.1.2.19
   L-rhamnulose 1-phosphate(2-) ⇌ glycerone phosphate(2-) + (S)-lactaldehyde  (cytosol)
   Genes: OJKICBGK_05188

22. Tagatose-bisphosphate aldolase, EC 4.1.2.40
   D-tagatofuranose 1,6-bisphosphate(4-) ⇌ glycerone phosphate(2-) + glyceraldehyde 3-phosphate(2-)  (cytosol)
   Genes: (OJKICBGK_00687 and OJKICBGK_00680) or (OJKICBGK_01816 and OJKICBGK_01815)

23. glycerol-3-phosphate dehydrogenase (NADP), EC 1.1.1.94
   sn-glycerol 3-phosphate(2-) + NADP(3-) ⇌ glycerone phosphate(2-) + hydron + NADPH(4-)  (cytosol)
   Genes: OJKICBGK_00188

24. L-fuculose 1-phosphate aldolase, EC 4.1.2.17
   L-fuculose 1-phosphate(2-) ⇌ glycerone phosphate(2-) + (S)-lactaldehyde  (cytosol)
   Genes: OJKICBGK_01031

25. alkaline phosphatase, EC 3.1.3, 3.1.3.1, 3.1.3.2
   glycerone phosphate(2-) + H2O → dihydroxyacetone + phosphate  (cytosol)
   Genes: OJKICBGK_01147

26. lactaldehyde dehydrogenase, EC 1.2.1.22
   H2O + (S)-lactaldehyde + NAD(1-) → 2 hydron + (S)-lactate + NADH(2-)  (cytosol)
   Genes: OJKICBGK_02698

27. sorbitol-6-phosphate dehydrogenase, EC 1.1.1.140
   NAD(1-) + D-glucitol 6-phosphate(2-) ⇌ beta-D-fructofuranose 6-phosphate(2-) + hydron + NADH(2-)  (cytosol)
   Genes: OJKICBGK_01131

28. mannose-6-phosphate isomerase, EC 5.3.1.8
   alpha-D-mannose 6-phosphate(2-) ⇌ beta-D-fructofuranose 6-phosphate(2-)  (cytosol)
   Genes: OJKICBGK_02396

29. mannitol-1-phosphate 5-dehydrogenase, EC 1.1.1.17
   D-mannitol 1-phosphate(2-) + NAD(1-) ⇌ beta-D-fructofuranose 6-phosphate(2-) + hydron + NADH(2-)  (cytosol)
   Genes: OJKICBGK_00199

30. D-fructose 6-phosphate phosphatase
   beta-D-fructofuranose 6-phosphate(2-) + H2O → beta-D-fructofuranose + phosphate  (cytosol)
   Genes: OJKICBGK_03787 or OJKICBGK_00048 or OJKICBGK_01147 or OJKICBGK_01536 or OJKICBGK_05269

31. xylose isomerase, EC 5.3.1.5
   D-glucopyranose ⇌ beta-D-fructofuranose  (cytosol)
   Genes: OJKICBGK_00226

32. hexokinase (D-fructose:ATP), EC 2.7.1.1, 2.7.1.4
   ATP(4-) + beta-D-fructofuranose → ADP(3-) + beta-D-fructofuranose 6-phosphate(2-) + hydron  (cytosol)
   Genes: OJKICBGK_04251

33. Allulose 6-phosphate epimerase, EC 5.1.3, 5.1.3.-
   D-psicose 6-phosphate(2-) ⇌ beta-D-fructofuranose 6-phosphate(2-)  (cytosol)
   Genes: GAP

34. Galactitol-1-phosphate dehydrogenase, EC 1.1.1.251, 1.1.1.
   galactitol 1-phosphate(2-) + NAD(1-) ⇌ hydron + NADH(2-) + D-tagatopyranose 1-phosphate(2-)  (cytosol)
   Genes: OJKICBGK_01820

35. Mannonate oxidoreductase, EC 1.1.1.57
   D-mannonate + NAD(1-) ⇌ D-fructofuranuronate + hydron + NADH(2-)  (cytosol)
   Genes: OJKICBGK_02564

36. glucuronate isomerase (D-glucuronate), EC 5.3.1.12
   D-glucopyranuronate ⇌ D-fructofuranuronate  (cytosol)
   Genes: OJKICBGK_00723

37. tagaturonate reductase, EC 1.1.1.58
   D-altronate + NAD(1-) ⇌ hydron + NADH(2-) + D-tagaturonate  (cytosol)
   Genes: OJKICBGK_02589

38. 2-dehydro-L-gulonate reductase (NADH)
   2-dehydro-L-idonate + hydron + NADH(2-) → L-idonate + NAD(1-)  (cytosol)
   Genes: OJKICBGK_00238

39. L-idonate 5-dehydrogenase, EC 1.1.1.264, 1.1.1.366
   5-dehydro-D-gluconate + hydron + NADH(2-) ⇌ L-idonate + NAD(1-)  (cytosol)
   Genes: GAP

40. 2,3-dihydroxyphenylpropionate dehydrogenase, EC 1.3.1.87
   3-(cis-5,6-dihydroxycyclohexa-1,3-dienyl)propanoate + NAD(1-) → 3-(2,3-dihydroxyphenyl)propanoate + hydron + NADH(2-)  (cytosol)
   Genes: OJKICBGK_01295

41. 2,3-dihydroxypheylpropionate 1,2-dioxygenase, EC 1.13.11.16
   3-(2,3-dihydroxyphenyl)propanoate + dioxygen → hydron + 2-hydroxy-6-oxonona-2,4-dienedioate  (cytosol)
   Genes: OJKICBGK_04294

42. 2,5-diketo-D-gluconate reductase (NADPH), EC 1.1.1, 1.1.1.215
   2,5-didehydro-D-gluconate + hydron + NADPH(4-) → 5-dehydro-D-gluconate + NADP(3-)  (cytosol)
   Genes: OJKICBGK_00238

43. 5-keto-D-gluconate 5-reductase
   D-gluconate + NAD(1-) ⇌ 5-dehydro-D-gluconate + hydron + NADH(2-)  (cytosol)
   Genes: OJKICBGK_00988

44. L-indonate 5-dehydrogenase (NADP), EC 1.1.1.264
   5-dehydro-D-gluconate + hydron + NADPH(4-) → L-idonate + NADP(3-)  (cytosol)
   Genes: GAP

45. aldehyde dehydrogenase (acetaldehyde, NADP), EC 1.2.1.-, 1.2.1.4, 1.2.1.5
   acetaldehyde + H2O + NADP(3-) → acetate + 2 hydron + NADPH(4-)  (cytosol)
   Genes: OJKICBGK_00210 or OJKICBGK_00801 or OJKICBGK_00807 or OJKICBGK_04141 or OJKICBGK_04811

46. 2-dehydro-L-gulonate reductase (NADPH)
   2-dehydro-L-idonate + hydron + NADPH(4-) → L-idonate + NADP(3-)  (cytosol)
   Genes: OJKICBGK_00238

47. gamma-glutamyl-gamma aminobutyric acid dehydrogenase, EC 1.2.1.-
   gamma-glutamyl-gamma-aminobutyraldehyde + H2O + NADP(3-) ⇌ 4-(L-gamma-glutamylamino)butanoate + 2 hydron + NADPH(4-)  (cytosol)
   Genes: OJKICBGK_02843

48. gamma-glutamyl-gamma-aminobutyric acid hydrolase, EC 3.5.1.94
   4-(L-gamma-glutamylamino)butanoate + H2O → gamma-aminobutyric acid + L-glutamate(1-)  (cytosol)
   Genes: OJKICBGK_02845

49. gamma glutamyl putrescine synthase, EC 6.3.1.11
   ATP(4-) + L-glutamate(1-) + 1,4-butanediammonium → ADP(3-) + gamma-L-glutamylputrescinium(1+) + hydron + phosphate  (cytosol)
   Genes: OJKICBGK_02846

50. gamma glutamyl putrescine oxidase
   gamma-L-glutamylputrescinium(1+) + H2O + dioxygen → gamma-glutamyl-gamma-aminobutyraldehyde + hydrogen peroxide + ammonium  (cytosol)
   Genes: OJKICBGK_02842

51. Hydroxypyruvate reductase (NADPH), EC 1.1.1, 1.1.1.79, 1.1.1.81
   hydron + 3-hydroxypyruvate + NADPH(4-) → D-glycerate + NADP(3-)  (cytosol)
   Genes: OJKICBGK_03295 or OJKICBGK_00238

52. aldehyde dehydrogenase (propanal, NADP)
   H2O + NADP(3-) + propanal → 2 hydron + NADPH(4-) + propionate  (cytosol)
   Genes: OJKICBGK_00210 or OJKICBGK_04811 or OJKICBGK_00801

53. 3-keto-L-gulonate 6-phosphate decarboxylase, EC 4.1.1.85
   3-dehydro-L-gulonate 6-phosphate + hydron → CO2 + L-xylulose 5-phosphate(2-)  (cytosol)
   Genes: OJKICBGK_04875

54. L-xylulose 5-phosphate 3-epimerase, EC 5.-.-.-, 5.1.3.22
   L-xylulose 5-phosphate(2-) → L-ribulose 5-phosphate(2-)  (cytosol)
   Genes: OJKICBGK_04874

55. L-ribulose-phosphate 4-epimerase, EC 5.1.3.4
   L-ribulose 5-phosphate(2-) ⇌ D-xylulose 5-phosphate(2-)  (cytosol)
   Genes: OJKICBGK_04626 or OJKICBGK_04873

56. 2,5-diketo-D-gluconate reductase
   2,5-didehydro-D-gluconate + hydron + NADPH(4-) → 2-dehydro-L-idonate + NADP(3-)  (cytosol)
   Genes: OJKICBGK_00800 or OJKICBGK_04483

57. 2-Dehydro-L-gulonate reductase to gluconate (NADH)
   2-dehydro-L-idonate + hydron + NADH(2-) → D-gluconate + NAD(1-)  (cytosol)
   Genes: OJKICBGK_00238

58. ureidoglycolate dehydrogenase, EC 1.1.1.154, 1.1.1.350
   NAD(1-) + (-)-ureidoglycolate → hydron + NADH(2-) + oxalurate  (cytosol)
   Genes: OJKICBGK_04120

59. 3-(3-hydroxy-phenyl)propionate hydroxylase, EC 1.14.13.127
   3-(3-hydroxyphenyl)propanoate + hydron + NADH(2-) + dioxygen → 3-(2,3-dihydroxyphenyl)propanoate + H2O + NAD(1-)  (cytosol)
   Genes: OJKICBGK_04295

60. malate decarboxylating oxidoreductase (decarboxylating), EC 1.1.1.83
   (R)-malate(2-) + NAD(1-) → CO2 + NADH(2-) + pyruvate  (cytosol)
   Genes: OJKICBGK_02201

61. Hydroxypyruvate reductase (NADH), EC 1.1.1.26, 1.1.1.29, 1.1.1.81
   hydron + 3-hydroxypyruvate + NADH(2-) → D-glycerate + NAD(1-)  (cytosol)
   Genes: OJKICBGK_03295 or OJKICBGK_00238

62. L-galactonate oxidoreductase, EC 1.1.1.
   L-galactonate + NAD(1-) → hydron + NADH(2-) + D-tagaturonate  (cytosol)
   Genes: OJKICBGK_04733

63. Phenylpropanoate Dioxygenase, EC 1.14.12.19
   hydron + NADH(2-) + dioxygen + 3-phenylpropionate → 3-(cis-5,6-dihydroxycyclohexa-1,3-dienyl)propanoate + NAD(1-)  (cytosol)
   Genes: OJKICBGK_01294 and OJKICBGK_01298 and OJKICBGK_01296 and OJKICBGK_01297

64. 7-?-hydroxysteroid dehydrogenase
   Cholate c + NAD(1-) → 3alpha,12alpha-dihydroxy-7-oxo-5beta-cholanate + hydron + NADH(2-)  (cytosol)
   Genes: OJKICBGK_02388

65. 3-hydroxycinnamate hydroxylase, EC 1.14.13.127
   trans-3-coumarate + hydron + NADH(2-) + dioxygen → trans-caffeate + H2O + NAD(1-)  (cytosol)
   Genes: OJKICBGK_04295

66. 3-Hydroxypropanal Dehydrogenase
   3-hydroxypropanal + H2O + NAD(1-) → 3-hydroxypropionate + 2 hydron + NADH(2-)  (cytosol)
   Genes: OJKICBGK_02843

67. Propane-1,2-diol:NADP+ 1-oxidoreductase, EC 1.1.1
   hydron + (R)-lactaldehyde + NADPH(4-) → (R)-propane-1,2-diol + NADP(3-)  (cytosol)
   Genes: OJKICBGK_04318

68. 1,3-propanediol dehydrogenase
   3-hydroxypropanal + hydron + NADPH(4-) ⇌ propane-1,3-diol + NADP(3-)  (cytosol)
   Genes: OJKICBGK_00801

69. acrylyl-CoA reductase, EC 1.3.1.-, 1.3.1.84
   NADP(3-) + propionyl-CoA(4-) ⇌ hydron + NADPH(4-) + acryloyl-CoA(4-)  (cytosol)
   Genes: OJKICBGK_00567

70. Methylmalonyl-CoA decarboxylase, EC 4.1.1.41, 4.1.1.9
   hydron + (S)-methylmalonyl-CoA(5-) → CO2 + propionyl-CoA(4-)  (cytosol)
   Genes: OJKICBGK_00895

71. Propanoyl-CoA: succinate CoA-transferase, EC 2.8.3.1
   propionyl-CoA(4-) + succinate(2-) → propionate + succinyl-CoA(5-)  (cytosol)
   Genes: OJKICBGK_00894

72. acetate-CoA ligase (ADP-forming), EC 6.2.1.13
   ATP(4-) + coenzyme A(4-) + propionate → ADP(3-) + phosphate + propionyl-CoA(4-)  (cytosol)
   Genes: OJKICBGK_05006 or OJKICBGK_04309

73. Phosphate acetyltransferase, EC 2.3.1.222, 2.3.1.8
   phosphate + propionyl-CoA(4-) → coenzyme A(4-) + propanoyl phosphate(2-)  (cytosol)
   Genes: OJKICBGK_01532

74. maltose O-acetyltransferase, EC 2.3.1.79
   acetyl-CoA(4-) + maltose ⇌ 1-O-acetylmaltose + coenzyme A(4-)  (cytosol)
   Genes: OJKICBGK_04184

75. D-glucose O-acetyltransferase, EC 2.3.1.79
   acetyl-CoA(4-) + D-glucopyranose ⇌ 6-O-acetyl-beta-D-glucose + coenzyme A(4-)  (cytosol)
   Genes: OJKICBGK_04184

76. 2-Oxobutanoate formate lyase, EC 2.3.1, 2.3.1.54
   2-oxobutanoate + coenzyme A(4-) → formate + propionyl-CoA(4-)  (cytosol)
   Genes: (OJKICBGK_03699 and OJKICBGK_03698 and OJKICBGK_01256) or (OJKICBGK_03699 and OJKICBGK_03698) or (OJKICBGK_03699 and OJKICBGK_00703)

77. Formyl-CoA Transferase, EC 2.8.3.16
   formyl-CoA(4-) + oxalate(2-) ⇌ formate + oxalyl-CoA(5-)  (cytosol)
   Genes: OJKICBGK_01458

78. Oxalyl-CoA decarboxylase, EC 4.1.1.8
   hydron + oxalyl-CoA(5-) → CO2 + formyl-CoA(4-)  (cytosol)
   Genes: OJKICBGK_01459

79. 2-methylcitrate synthase, EC 2.3.3.5
   H2O + oxaloacetate(2-) + propionyl-CoA(4-) → 2-methylcitrate(3-) + coenzyme A(4-) + hydron  (cytosol)
   Genes: OJKICBGK_04311

80. 2-methylcitrate dehydratase, EC 4.2.1.79
   2-methylcitrate(3-) → (Z)-but-2-ene-1,2,3-tricarboxylate + H2O  (cytosol)
   Genes: OJKICBGK_04310

81. 2-methylisocitrate dehydratase, EC 4.2.1.99
   (Z)-but-2-ene-1,2,3-tricarboxylate + H2O ⇌ (2S,3R)-3-hydroxybutane-1,2,3-tricarboxylate  (cytosol)
   Genes: OJKICBGK_04572

82. methylisocitrate lyase, EC 4.1.3.30
   (2S,3R)-3-hydroxybutane-1,2,3-tricarboxylate ⇌ pyruvate + succinate(2-)  (cytosol)
   Genes: OJKICBGK_04312

83. 2-keto-3-deoxy-L-rhamnonate aldolase
   2-dehydro-3-deoxy-L-rhamnonate ⇌ (S)-lactaldehyde + pyruvate  (cytosol)
   Genes: OJKICBGK_01584

84. lacaldehyde reductase (S-propane-1,2-diol forming)
   hydron + (S)-lactaldehyde + NADPH(4-) → (S)-propane-1,2-diol + NADP(3-)  (cytosol)
   Genes: OJKICBGK_04318

85. oxepin-CoA hydrolase/ 3-oxo-5,6-dehydrosuberyl-CoA semialdehyde dehydrogenase (NADP+)
   2-oxepin-2(3H)-ylideneacetyl-CoA(4-) + 2 H2O + NADP(3-) → 3-oxo-5,6-dehydrosuberyl-CoA(5-) + 2 hydron + NADPH(4-)  (cytosol)
   Genes: GAP

86. 3-oxo-5,6-dehydrosuberyl-CoA thiolase, EC 2.3.1.223
   3-oxo-5,6-dehydrosuberyl-CoA(5-) + coenzyme A(4-) → 2,3-didehydroadipoyl-CoA(5-) + acetyl-CoA(4-)  (cytosol)
   Genes: GAP

87. 2,3-dehydroadipyl-CoA hydratase, EC 4.2.1.17
   2,3-didehydroadipoyl-CoA(5-) + H2O ⇌ (3S)-hydroxyadipyl-CoA(5-)  (cytosol)
   Genes: GAP

88. 3-hydroxyadipyl-CoA dehydrogenase (NAD+), EC 1.1.1.157, 1.1.1.35
   (3S)-hydroxyadipyl-CoA(5-) + NAD(1-) ⇌ hydron + NADH(2-) + 3-oxoadipyl-CoA(5-)  (cytosol)
   Genes: GAP

89. 2,5-diketo-D-gluconate reductase (NADH)
   2,5-didehydro-D-gluconate + hydron + NADH(2-) → 5-dehydro-D-gluconate + NAD(1-)  (cytosol)
   Genes: OJKICBGK_00238

90. 5-dehydro-D-gluconate reductase, EC 1.1.1, 1.1.1.69
   5-dehydro-D-gluconate + hydron + NADPH(4-) → D-gluconate + NADP(3-)  (cytosol)
   Genes: GAP

91. aldehyde dehydrogenase (phenylacetaldehyde, NAD), EC 1.2.1.39, 1.2.1.5
   H2O + NAD(1-) + phenylacetaldehyde ⇌ 2 hydron + NADH(2-) + phenylacetate  (cytosol)
   Genes: GAP

92. 2-Dehydro-L-gulonate reductase to gluconate (NADPH)
   2-dehydro-L-idonate + hydron + NADPH(4-) → D-gluconate + NADP(3-)  (cytosol)
   Genes: OJKICBGK_00238

93. NADPH-dependent curcumin reductase
   curcumin + hydron + NADPH(4-) → dihydrocurcumin + NADP(3-)  (cytosol)
   Genes: OJKICBGK_02667

94. NADPH-dependent dihydrocurcumin reductase
   dihydrocurcumin + hydron + NADPH(4-) → NADP(3-) + tetrahydrocurcumin  (cytosol)
   Genes: OJKICBGK_02667

95. 3-sulfolactaldehyde reductase
   hydron + NADH(2-) + 3-sulfolactaldehyde(1-) → 3-sulfopropanediol(1-) + NAD(1-)  (cytosol)
   Genes: OJKICBGK_05213

96. myo-Inositol:oxygen oxidoreductase, EC 1.13.99.1
   myo-inositol + dioxygen ⇌ D-glucopyranuronate + H2O + hydron  (cytosol)
   Genes: OJKICBGK_00322

97. 2,3 dioxo-L-gulonate reductase, EC 1.1.1.130
   2,3-diketogulonate + hydron + NADH(2-) → 3-dehydro-L-gulonate + NAD(1-)  (cytosol)
   Genes: GAP

98. 3-keto-L-gulonate kinase, EC 2.7.1.53
   3-dehydro-L-gulonate + ATP(4-) → 3-dehydro-L-gulonate 6-phosphate + ADP(3-) + hydron  (cytosol)
   Genes: GAP

99. ring 1,2-phenylacetyl-CoA epoxidase (NADPH)
   hydron + NADPH(4-) + dioxygen + phenylacetyl-CoA(4-) → H2O + NADP(3-) + 2-(1,2-epoxy-1,2-dihydrophenyl)acetyl-CoA(4-)  (cytosol)
   Genes: GAP

100. ring 1,2-epoxyphenylacetyl-CoA isomerase (oxepin-CoA forming)
   2-(1,2-epoxy-1,2-dihydrophenyl)acetyl-CoA(4-) ⇌ 2-oxepin-2(3H)-ylideneacetyl-CoA(4-)  (cytosol)
   Genes: GAP

101. phenylacetate-CoA ligase, EC 6.2.1.30
   ATP(4-) + coenzyme A(4-) + phenylacetate → adenosine 5'-monophosphate(2-) + phenylacetyl-CoA(4-) + diphosphate(3-)  (cytosol)
   Genes: GAP

102. phenylacetyl-CoA thioesterase
   H2O + phenylacetyl-CoA(4-) → coenzyme A(4-) + hydron + phenylacetate  (cytosol)
   Genes: GAP

103. acetyl-CoA:acetoacetyl-CoA transferase, EC 2.8.3.8, 2.8.3.9
   acetoacetate + acetyl-CoA(4-) → acetoacetyl-CoA(4-) + acetate  (cytosol)
   Genes: OJKICBGK_02310

104. Acetyl-CoA:hexanoate-CoA transferase, EC 2.8.3.8
   acetyl-CoA(4-) + hexanoate → acetate + hexanoyl-CoA(4-)  (cytosol)
   Genes: GAP

105. 2-dehydro-3-deoxy-6-phosphogalactonate aldolase, EC 4.1.2.21, 4.1.2.55
   6-phosphonato-2-dehydro-3-deoxy-D-galactate(3-) ⇌ glyceraldehyde 3-phosphate(2-) + pyruvate  (cytosol)
   Genes: GAP

106. Glyceraldehyde-3-phosphate phosphatase
   glyceraldehyde 3-phosphate(2-) + H2O → D-glyceraldehyde + phosphate  (cytosol)
   Genes: OJKICBGK_02277

107. 2-dehydro-3-deoxy-D-arabinonate Aldolase
   2-dehydro-3-deoxy-D-arabinonate ⇌ (Z)-1,2-ethenediol + pyruvate  (cytosol)
   Genes: GAP

108. Methylmalonyl-CoA mutase
   succinyl-CoA(5-) → (S)-methylmalonyl-CoA(5-)  (cytosol)
   Genes: OJKICBGK_00897

109. glucuronate isomerase (D-galacturonate), EC 5.3.1.12
   aldehydo-D-galacturonate ⇌ D-tagaturonate  (cytosol)
   Genes: OJKICBGK_00723

110. 2-hydroxy-6-ketonona-2,4-dienedioic acid hydrolase, EC 3.7.1.14
   H2O + 2-hydroxy-6-oxonona-2,4-dienedioate → hydron + 2-oxopent-4-enoate + succinate(2-)  (cytosol)
   Genes: OJKICBGK_04293

111. 2-oxopent-4-enoate hydratase, EC 4.2.1.80
   H2O + 2-oxopent-4-enoate → (S)-4-hydroxy-2-oxopentanoate  (cytosol)
   Genes: OJKICBGK_04292

112. 4-hydroxy-2-oxopentanoate aldolase, EC 4.1.2, 4.1.2.n4, 4.1.3.39
   (S)-4-hydroxy-2-oxopentanoate → acetaldehyde + pyruvate  (cytosol)
   Genes: OJKICBGK_04290

113. 2-hydroxy-6-ketononotrienedioate hydrolase, EC 3.7.1.14
   H2O + 2-hydroxy-6-oxonona-2,4,7-trienedioate → fumarate(2-) + hydron + 2-oxopent-4-enoate  (cytosol)
   Genes: OJKICBGK_04293

114. trehalose-6-phosphate hydrolase, EC 3.2.1.122, 3.2.1.93
   H2O + alpha,alpha-trehalose 6-phosphate(2-) → D-glucopyranose 6-phosphate(2-) + D-glucopyranose  (cytosol)
   Genes: OJKICBGK_04833

115. Fructoselysine phosphate deglycase
   fructoselysine 6-phosphate(1-) + H2O ⇌ D-glucopyranose 6-phosphate(2-) + L-lysinium(1+)  (cytosol)
   Genes: OJKICBGK_00461

116. trehalose-phosphatase, EC 3.1.3.12
   H2O + alpha,alpha-trehalose 6-phosphate(2-) → phosphate + alpha,alpha-trehalose  (cytosol)
   Genes: OJKICBGK_02102

117. alpha,alpha-trehalase, EC 3.2.1.28
   H2O + alpha,alpha-trehalose → 2 D-glucopyranose  (cytosol)
   Genes: OJKICBGK_00281

118. UDPglucose 4-epimerase, EC 5.1.3.2
   UDP-alpha-D-glucose(2-) ⇌ UDP-alpha-D-galactose(2-)  (cytosol)
   Genes: OJKICBGK_03896

119. hexokinase (D-mannose:ATP), EC 2.7.1.1, 2.7.1.7
   ATP(4-) + D-mannopyranose → ADP(3-) + hydron + alpha-D-mannose 6-phosphate(2-)  (cytosol)

120. phosphomannomutase, EC 5.4.2.8
   alpha-D-mannose 1-phosphate(2-) ⇌ alpha-D-mannose 6-phosphate(2-)  (cytosol)
   Genes: OJKICBGK_01877

121. mannose 6-phosphate phosphatase
   H2O + alpha-D-mannose 6-phosphate(2-) → D-mannopyranose + phosphate  (cytosol)
   Genes: OJKICBGK_03787 or OJKICBGK_02277 or OJKICBGK_00048 or OJKICBGK_05269

122. L-ribulokinase (L-ribulose), EC 2.7.1.16
   ATP(4-) + L-ribulose → ADP(3-) + hydron + L-ribulose 5-phosphate(2-)  (cytosol)
   Genes: OJKICBGK_04624

123. 2-dehydro-3-deoxygluconokinase, EC 2.7.1.178, 2.7.1.45
   2-dehydro-3-deoxy-D-gluconate + ATP(4-) → 2-dehydro-3-deoxy-6-phosphonato-D-gluconate(3-) + ADP(3-) + hydron  (cytosol)
   Genes: OJKICBGK_00274

124. fructose-1-phosphate kinase, EC 2.7.1.56
   ATP(4-) + beta-D-fructofuranose 1-phosphate(2-) → ADP(3-) + beta-D-fructofuranose 1,6-bisphosphate(4-) + hydron  (cytosol)
   Genes: OJKICBGK_01658

125. L-fuculokinase, EC 2.7.1.51
   ATP(4-) + L-fuculose → ADP(3-) + L-fuculose 1-phosphate(2-) + hydron  (cytosol)
   Genes: OJKICBGK_01028

126. N-acetyl-D-mannosamine kinase, EC 2.7.1.60
   N-acetyl-D-mannosamine + ATP(4-) → N-acetyl-D-mannopyranosamine 6-phosphate(2-) + ADP(3-) + hydron  (cytosol)
   Genes: OJKICBGK_00597

127. N-acetylmannosamine 6-phosphate epimerase, EC 5.1.3.9
   N-acetyl-D-mannopyranosamine 6-phosphate(2-) ⇌ N-acetyl-D-glucosamine 6-phosphate(2-)  (cytosol)
   Genes: OJKICBGK_00596

128. N-acetylglucosamine-6-phosphate deacetylase, EC 3.5.1.25
   N-acetyl-D-glucosamine 6-phosphate(2-) + H2O → acetate + alpha-D-glucosamine 6-phosphate(1-)  (cytosol)
   Genes: OJKICBGK_03983

129. glucosamine-6-phosphate deaminase, EC 3.5.99.6
   alpha-D-glucosamine 6-phosphate(1-) + H2O → beta-D-fructofuranose 6-phosphate(2-) + ammonium  (cytosol)
   Genes: OJKICBGK_03982

130. Fructoselysine Kinase
   ATP(4-) + fructosyllysine(1+) → ADP(3-) + fructoselysine 6-phosphate(1-) + hydron  (cytosol)
   Genes: OJKICBGK_00459

131. ribose 1-phosphokinase
   ATP(4-) + alpha-D-ribose 1-phosphate(2-) → ADP(3-) + hydron + alpha-D-ribose 1,5-bisphosphate(4-)  (cytosol)

132. ribose-1,5-bisphosphokinase, EC 2.7.4.23
   ATP(4-) + alpha-D-ribose 1,5-bisphosphate(4-) → ADP(3-) + 5-O-phosphonato-alpha-D-ribofuranosyl diphosphate(5-)  (cytosol)
   Genes: OJKICBGK_04978

133. rhamnulokinase, EC 2.7.1.5
   ATP(4-) + L-rhamnulose → ADP(3-) + hydron + L-rhamnulose 1-phosphate(2-)  (cytosol)
   Genes: OJKICBGK_05186

134. L-xylulokinase, EC 2.7.1.53
   ATP(4-) + L-xylulose → ADP(3-) + hydron + L-xylulose 5-phosphate(2-)  (cytosol)
   Genes: OJKICBGK_04624

135. 6-deoxy-6-sulfofructose kinase
   ATP(4-) + 6-deoxy-6-sulfo-D-fructofuranose(1-) → ADP(3-) + hydron + 6-deoxy-6-sulfo-D-fructofuranose 1-phosphate(3-)  (cytosol)
   Genes: OJKICBGK_05212

136. 6-deoxy-6-sulfofructose-1-phosphate aldolase
   6-deoxy-6-sulfo-D-fructofuranose 1-phosphate(3-) → glycerone phosphate(2-) + 3-sulfolactaldehyde(1-)  (cytosol)
   Genes: OJKICBGK_05214

137. ?-D-ribose 1-methylphosphonate 5-triphosphate synthase
   ATP(4-) + methylphosphonate(1-) → adenine + alpha-D-ribose 1-methylphosphonate 5-triphosphate(5-)  (cytosol)
   Genes: OJKICBGK_04976 and OJKICBGK_04972 and OJKICBGK_04973 and OJKICBGK_04971

138. RPnTP hydrolase
   H2O + alpha-D-ribose 1-methylphosphonate 5-triphosphate(5-) → hydron + diphosphate(3-) + alpha-D-ribose 1-methylphosphonate 5-phosphate(3-)  (cytosol)
   Genes: OJKICBGK_04977

139. carbon-phosphorous lyase
   alpha-D-ribose 1-methylphosphonate 5-phosphate(3-) → methane + 5-phosphonato-alpha-D-ribose cyclic-1,2-phosphate(3-)  (cytosol)
   Genes: OJKICBGK_04974

140. 5-phospho-?-D-ribosyl 1,2-cyclic phosphate phosphodiesterase
   H2O + 5-phosphonato-alpha-D-ribose cyclic-1,2-phosphate(3-) → hydron + alpha-D-ribose 1,5-bisphosphate(4-)  (cytosol)
   Genes: OJKICBGK_04980

141. 2-dehydro-3-deoxygalactonokinase, EC 2.7.1.178, 2.7.1.58
   2-dehydro-3-deoxy-D-galactonate + ATP(4-) → 6-phosphonato-2-dehydro-3-deoxy-D-galactate(3-) + ADP(3-) + hydron  (cytosol)
   Genes: GAP

142. Allose kinase, EC 2.7.1.55
   aldehydo-D-allose + ATP(4-) → ADP(3-) + D-allose 6-phosphate(2-) + hydron  (cytosol)
   Genes: GAP

143. Allose 6-phosphate isomerase, EC 5.3.1.6
   D-allose 6-phosphate(2-) ⇌ D-psicose 6-phosphate(2-)  (cytosol)
   Genes: GAP

144. arabinose-5-phosphate isomerase, EC 5.3.1.13
   D-ribulose 5-phosphate(2-) ⇌ aldehydo-D-arabinose 5-phosphate(2-)  (cytosol)
   Genes: OJKICBGK_00616 or OJKICBGK_01128

145. L-rhamnose isomerase, EC 5.3.1.14
   L-rhamnopyranose ⇌ L-rhamnulose  (cytosol)
   Genes: OJKICBGK_05187

146. L(+)-tartrate dehydratase, EC 4.2.1.32
   L-tartrate(2-) → H2O + oxaloacetate(2-)  (cytosol)
   Genes: OJKICBGK_00753 and OJKICBGK_00754

147. D-mannonate hydrolyase, EC 4.2.1.8
   D-mannonate → 2-dehydro-3-deoxy-D-gluconate + H2O  (cytosol)
   Genes: OJKICBGK_04773

148. altronate hydrolase, EC 4.2.1.7
   D-altronate → 2-dehydro-3-deoxy-D-gluconate + H2O  (cytosol)
   Genes: OJKICBGK_00724

149. b-galactosidase, EC 3.2.1.108, 3.2.1.23
   H2O + lactose → alpha-D-galactose + D-glucopyranose  (cytosol)
   Genes: OJKICBGK_04300

150. xylose isomerase, EC 5.3.1.5
   D-xylopyranose ⇌ D-xylulose  (cytosol)
   Genes: OJKICBGK_00226

151. Phosphoglycolate phosphatase, EC 3.1.3.18
   2-phosphonatoglycolate(3-) + H2O → glycolate + phosphate  (cytosol)
   Genes: OJKICBGK_00455

152. Glycolate oxidase
   glycolate + ubiquinone-8 → glyoxylate + ubiquinol-8  (cytosol)
   Genes: GAP

153. Glycolate oxidase
   glycolate + menaquinone-8 → glyoxylate + menaquinol-8  (cytosol)
   Genes: GAP

154. Glycolate oxidase
   2-demethylmenaquinone-8 + glycolate → 2-demethylmenaquinol-8 + glyoxylate  (cytosol)
   Genes: GAP

155. adenosine hydrolase, EC 3.2.2.1, 3.2.2.7, 3.2.2.8
   adenosine + H2O → adenine + D-ribofuranose  (cytosol)
   Genes: OJKICBGK_04659

156. L-arabinose isomerase, EC 5.3.1.4, 5.3.1.5
   aldehydo-L-arabinose ⇌ L-ribulose  (cytosol)
   Genes: OJKICBGK_04625

157. L-fucose isomerase, EC 5.3.1.3
   alpha-L-fucose ⇌ L-fuculose  (cytosol)
   Genes: OJKICBGK_01029

158. N-acetylmuramate 6-phosphate hydrolase, EC 4.2.1.126
   N-acetyl-beta-muramate 6-phosphate + H2O → N-acetyl-D-glucosamine 6-phosphate(2-) + (R)-lactate  (cytosol)
   Genes: OJKICBGK_01406

159. Cytidine hydrolase, EC 3.2.2.3, 3.2.2.8
   cytidine + H2O → cytosine + D-ribofuranose  (cytosol)
   Genes: OJKICBGK_01664 or OJKICBGK_04004 or OJKICBGK_04659

160. Taurine dioxygenase, EC 1.14.11.17
   2-oxoglutarate(2-) + dioxygen + taurine → ammonioacetaldehyde + CO2 + hydron + sulfite + succinate(2-)  (cytosol)
   Genes: OJKICBGK_04275

161. phosphopentomutase 2 (deoxyribose), EC 5.4.2.7
   2-deoxy-alpha-D-ribose 1-phosphate(2-) ⇌ 2-deoxy-D-ribofuranose 5-phosphate(2-)  (cytosol)
   Genes: OJKICBGK_04707

162. deoxyribose-phosphate aldolase, EC 4.1.2.4
   2-deoxy-D-ribofuranose 5-phosphate(2-) → acetaldehyde + glyceraldehyde 3-phosphate(2-)  (cytosol)
   Genes: OJKICBGK_04709

163. N-Acetylneuraminate lyase, EC 4.1.3.3
   N-acetyl-beta-neuraminate → N-acetyl-D-mannosamine + pyruvate  (cytosol)
   Genes: OJKICBGK_00594

164. glucarate dehydratase, EC 4.2.1.40
   D-glucarate(2-) → 5-dehydro-4-deoxy-D-glucarate(2-) + H2O  (cytosol)
   Genes: OJKICBGK_01044 or OJKICBGK_01045

165. 5-dehydro-4-deoxyglucarate aldolase, EC 4.1.2.20
   5-dehydro-4-deoxy-D-glucarate(2-) → 2-hydroxy-3-oxopropanoate + pyruvate  (cytosol)
   Genes: OJKICBGK_00693

166. hydroxypyruvate isomerase, EC 5.3.1.22
   3-hydroxypyruvate ⇌ 2-hydroxy-3-oxopropanoate  (cytosol)
   Genes: OJKICBGK_04129

167. Arbutin 6-phosphate glucohydrolase, EC 3.2.1.86
   arbutin 6-phosphate(2-) + H2O → D-glucopyranose 6-phosphate(2-) + hydroquinone  (cytosol)
   Genes: OJKICBGK_00910 or OJKICBGK_01120

168. Phytase (periplasm)
   6 H2O + myo-inositol hexakisphosphate(12-) → myo-inositol + 6 phosphate  (periplasm)
   Genes: OJKICBGK_03554

169. alpha,alpha-trehalase (periplasm), EC 3.2.1.28
   H2O + alpha,alpha-trehalose → 2 D-glucopyranose  (periplasm)
   Genes: OJKICBGK_03019

170. Lyxose isomerase, EC 5.3.1.-
   L-lyxopyranose → L-xylulose  (cytosol)
   Genes: OJKICBGK_05187

171. aldose-1-epimerase, EC 5.1.3.3
   beta-D-galactose → alpha-D-galactose  (periplasm)
   Genes: OJKICBGK_03899

172. UDPgalactose pyrophosphohydrolase, EC 3.6.1.45
   H2O + UDP-alpha-D-galactose(2-) → alpha-D-galactose 1-phosphate(2-) + 2 hydron + uridine 5'-monophosphate(2-)  (periplasm)
   Genes: OJKICBGK_04163

173. D-galactose 1-phosphatase, EC 3.1.3.94
   alpha-D-galactose 1-phosphate(2-) + H2O → alpha-D-galactose + phosphate  (periplasm)
   Genes: OJKICBGK_03534

174. UDP-N-acetyl-D-glucosamine pyrophosphohydrolase (periplasm), EC 3.6.1.45
   H2O + UDP-N-acetyl-alpha-D-glucosamine(2-) → N-acetyl-alpha-D-glucosamine 1-phosphate(2-) + 2 hydron + uridine 5'-monophosphate(2-)  (periplasm)
   Genes: OJKICBGK_04163

175. N-acetyl-D-glucosamine 1-phosphatase (periplasm), EC 3.1.3.10
   N-acetyl-alpha-D-glucosamine 1-phosphate(2-) + H2O → N-acetyl-D-glucosamine + phosphate  (periplasm)

176. UDP-N-acetyl-D-galactosamine pyrophosphohydrolase (periplasm), EC 3.6.1.45
   H2O + UDP-N-acetyl-alpha-D-galactosamine(2-) → N-acetyl-alpha-D-galactosamine 1-phosphate(2-) + 2 hydron + uridine 5'-monophosphate(2-)  (periplasm)
   Genes: OJKICBGK_04163

177. N-acetyl-D-galactosamine 1-phosphatase (periplasm), EC 3.1.3.10
   N-acetyl-alpha-D-galactosamine 1-phosphate(2-) + H2O → N-acetyl-alpha-D-galactosamine + phosphate  (periplasm)

178. UDP-D-glucuronate pyrophosphohydrolase (periplasm)
   H2O + UDP-alpha-D-glucuronate(3-) → 1-phosphonato-alpha-D-glucuronate(3-) + 2 hydron + uridine 5'-monophosphate(2-)  (periplasm)
   Genes: OJKICBGK_04163

179. Glucuronate 1-phosphate phosphatase (periplasm)
   1-phosphonato-alpha-D-glucuronate(3-) + H2O → D-glucopyranuronate + phosphate  (periplasm)

180. b-galactosidase, EC 3.2.1.108, 3.2.1.23
   H2O + lactose → alpha-D-galactose + D-glucopyranose  (periplasm)
   Genes: OJKICBGK_01699

181. L-fucose isomerase, EC 5.3.1.3
   D-arabinopyranose ⇌ D-ribulose  (cytosol)
   Genes: OJKICBGK_01029

182. ribose 5-phosphate phosphatase
   H2O + D-ribofuranose 5-phosphate(2-) → phosphate + D-ribofuranose  (periplasm)
   Genes: OJKICBGK_05020 or OJKICBGK_04263

183. Uridine hydrolase, EC 3.2.2.3
   H2O + uridine → D-ribofuranose + uracil  (cytosol)
   Genes: OJKICBGK_01664 or OJKICBGK_04004 or OJKICBGK_04659

184. galactarate dehydratase, EC 4.2.1.42
   galactarate(2-) → 5-dehydro-4-deoxy-D-glucarate(2-) + H2O  (cytosol)
   Genes: OJKICBGK_00691

185. glycerol 2-phosphate phosphatase (periplasmic), EC 3.1.3.19
   glycerol 2-phosphate(2-) + H2O → glycerol + phosphate  (periplasm)
   Genes: OJKICBGK_05020 or OJKICBGK_04263

186. UDPglucose pyrophosphohydrolase, EC 3.6.1.45, 3.6.1.8, 3.6.1.9
   H2O + UDP-alpha-D-glucose(2-) → D-glucopyranose 1-phosphate(2-) + 2 hydron + uridine 5'-monophosphate(2-)  (periplasm)
   Genes: OJKICBGK_04163

187. 2-deoxyglucose-6-phosphatase, EC 3.1.3.68
   2-deoxy-D-glucopyranose 6-phosphate(2-) + H2O → 2-deoxy-D-glucopyranose + phosphate  (cytosol)
   Genes: OJKICBGK_05269 or OJKICBGK_02277 or OJKICBGK_01536 or OJKICBGK_04196

188. 6-phospho-beta-glucosidase
   6-phosphonato-beta-D-glucosyl-(1->4)-D-glucose(2-) + H2O → D-glucopyranose 6-phosphate(2-) + D-glucopyranose  (cytosol)
   Genes: OJKICBGK_02270 or OJKICBGK_01120

189. D(-)-tartrate dehydratase, EC 4.2.1.81
   D-tartrate(2-) → H2O + oxaloacetate(2-)  (cytosol)
   Genes: OJKICBGK_04950

190. fructoselysine 3-epimerase
   psicosyllysine(1+) ⇌ fructosyllysine(1+)  (cytosol)
   Genes: OJKICBGK_00460

191. cyclic bis(3->5')diguanylate phosphodiesterase
   c-di-GMP(2-) + H2O → pGpG(3-) + hydron  (cytosol)
   Genes: OJKICBGK_01338 or OJKICBGK_02621 or OJKICBGK_00275 or OJKICBGK_02862 or OJKICBGK_04335

192. Phosphogluconate phosphatase
   6-phosphonatooxy-D-gluconate + H2O → D-gluconate + phosphate  (cytosol)
   Genes: OJKICBGK_00029 or OJKICBGK_01147

193. glycerol-2-phosphate phosphatase, EC 3.1.3.19
   glycerol 2-phosphate(2-) + H2O → glycerol + phosphate  (cytosol)
   Genes: OJKICBGK_01303

194. 2-hydroxyethyldisulfide reductase
   2,2'-dithiodiethanol + 2 glutathionate(1-) → glutathione disulfide(2-) + 2 mercaptoethanol  (cytosol)
   Genes: OJKICBGK_00820 or OJKICBGK_01527

195. phenylhydantoinase
   D-5-phenylhydantoin + H2O → N-carbamoyl-D-phenylglycine  (cytosol)
   Genes: OJKICBGK_00938

196. chito-oligosaccharide mono-deacetylase
   diacetylchitobiose-6'-phosphate(2-) + H2O → acetate + N'-monoacetylchitobiose-6'-phosphate(1-)  (cytosol)
   Genes: OJKICBGK_02271

197. monoacetylchitobiose-6-phosphate hydrolase
   H2O + N'-monoacetylchitobiose-6'-phosphate(1-) → N-acetyl-D-glucosamine 6-phosphate(2-) + 2-ammonio-2-deoxy-D-glucopyranose  (cytosol)
   Genes: OJKICBGK_02270

198. erythrose-4-phosphate phosphatase
   D-erythrose 4-phosphate(2-) + H2O → D-erythrose + phosphate  (cytosol)
   Genes: OJKICBGK_03787 or OJKICBGK_01536 or OJKICBGK_01147 or OJKICBGK_05269 or OJKICBGK_02277

199. Ribulose-5-Phosphate Phosphatase
   H2O + D-ribulose 5-phosphate(2-) → phosphate + D-ribulose  (cytosol)
   Genes: OJKICBGK_01536

200. 3-phosphohydroxypyruvate phosphatase
   3-phosphonatooxypyruvate(3-) + H2O → 3-hydroxypyruvate + phosphate  (cytosol)
   Genes: OJKICBGK_02188

201. L-rhamnonate dehydratase
   L-rhamnonate ⇌ H2O + 2-dehydro-3-deoxy-L-rhamnonate  (cytosol)
   Genes: OJKICBGK_01579

202. sulfoquinovosidase
   H2O + 3-(alpha-D-6-sulfoquinovosyl)-sn-glycerol(1-) → glycerol + 6-sulfo-alpha-D-quinovose(1-)  (cytosol)
   Genes: OJKICBGK_05218

203. sulfoquinovose isomerase
   6-sulfo-alpha-D-quinovose(1-) → 6-deoxy-6-sulfo-D-fructofuranose(1-)  (cytosol)
   Genes: OJKICBGK_05215

204. D-fructose 1-phosphate phosphatase
   beta-D-fructofuranose 1-phosphate(2-) + H2O → beta-D-fructofuranose + phosphate  (cytosol)
   Genes: OJKICBGK_01147 or OJKICBGK_01536 or OJKICBGK_03787 or OJKICBGK_00048

205. 2-O-alpha-mannosyl-6-phosphate-D-glycerate hydrolase, EC 3.2.1.170
   H2O + 2-O-(6-phospho-alpha-D-mannosyl)-D-glycerate → D-glycerate + alpha-D-mannose 6-phosphate(2-)  (cytosol)
   Genes: GAP

206. galactonate dehydratase, EC 4.2.1.140, 4.2.1.6
   D-galactonate → 2-dehydro-3-deoxy-D-galactonate + H2O  (cytosol)
   Genes: GAP

207. D-xylonate dehydratase
   D-xylonate ⇌ 2-dehydro-3-deoxy-D-arabinonate + H2O  (cytosol)
   Genes: GAP

208. hydroxyphenylacetyl-CoA thioesterase
   3,4-dihydroxyphenylacetyl-CoA(4-) + H2O → (3,4-dihydroxyphenyl)acetate + coenzyme A(4-) + hydron  (cytosol)
   Genes: GAP

Genes: OJKICBGK_02396, OJKICBGK_04624, OJKICBGK_00227, OJKICBGK_05344, OJKICBGK_05164, OJKICBGK_04707, OJKICBGK_00616, OJKICBGK_01128, OJKICBGK_03982, OJKICBGK_00210, OJKICBGK_00801, OJKICBGK_00807, OJKICBGK_04141, OJKICBGK_04811, OJKICBGK_05187, OJKICBGK_04626, OJKICBGK_04873, OJKICBGK_00753, OJKICBGK_00754, OJKICBGK_00693, OJKICBGK_03897, OJKICBGK_04773, OJKICBGK_00724, OJKICBGK_00723, OJKICBGK_00274, OJKICBGK_00226, OJKICBGK_01877, OJKICBGK_03896, OJKICBGK_04300, OJKICBGK_04833, OJKICBGK_03787, OJKICBGK_03985, OJKICBGK_01294, OJKICBGK_01298, OJKICBGK_01296, OJKICBGK_01297, OJKICBGK_01295, OJKICBGK_04251, OJKICBGK_01032, OJKICBGK_02633, OJKICBGK_02978, OJKICBGK_05188, OJKICBGK_01131, OJKICBGK_01820, OJKICBGK_02310, OJKICBGK_00687, OJKICBGK_00680, OJKICBGK_01816, OJKICBGK_01815, OJKICBGK_02564, OJKICBGK_02589, OJKICBGK_00455, OJKICBGK_00238, OJKICBGK_03016, OJKICBGK_03018, OJKICBGK_01417, OJKICBGK_01418, OJKICBGK_03017, OJKICBGK_04659, OJKICBGK_03295, OJKICBGK_03983, OJKICBGK_01147, OJKICBGK_03971, OJKICBGK_02824, OJKICBGK_01658, OJKICBGK_04875, OJKICBGK_04874, OJKICBGK_02102, OJKICBGK_00800, OJKICBGK_04483, OJKICBGK_04625, OJKICBGK_00199, OJKICBGK_00188, OJKICBGK_01029, OJKICBGK_01028, OJKICBGK_01031, OJKICBGK_05006, OJKICBGK_04309, OJKICBGK_04292, OJKICBGK_04290, OJKICBGK_04295, OJKICBGK_00894, OJKICBGK_05139, OJKICBGK_00597, OJKICBGK_04294, OJKICBGK_04312, OJKICBGK_04293, OJKICBGK_01532, OJKICBGK_04120, OJKICBGK_00596, OJKICBGK_01406, OJKICBGK_01664, OJKICBGK_04004, OJKICBGK_04311, OJKICBGK_00702, OJKICBGK_04275, OJKICBGK_00594, OJKICBGK_01044, OJKICBGK_01045, OJKICBGK_02698, OJKICBGK_00910, OJKICBGK_01120, OJKICBGK_03554, OJKICBGK_02103, OJKICBGK_04709, OJKICBGK_00281, OJKICBGK_03019, OJKICBGK_04184, OJKICBGK_02201, OJKICBGK_02845, OJKICBGK_00459, OJKICBGK_02843, OJKICBGK_03899, OJKICBGK_04163, OJKICBGK_01699, OJKICBGK_05020, OJKICBGK_04263, OJKICBGK_04978, OJKICBGK_02846, OJKICBGK_02277, OJKICBGK_00048, OJKICBGK_05269, OJKICBGK_01536, OJKICBGK_00461, OJKICBGK_03534, OJKICBGK_04318, OJKICBGK_05186, OJKICBGK_00691, OJKICBGK_00895, OJKICBGK_04310, OJKICBGK_03898, OJKICBGK_02842, OJKICBGK_04129, OJKICBGK_04196, OJKICBGK_04572, OJKICBGK_03699, OJKICBGK_03698, OJKICBGK_01256, OJKICBGK_00703, OJKICBGK_02270, OJKICBGK_04950, OJKICBGK_00460, OJKICBGK_01459, OJKICBGK_04733, OJKICBGK_01338, OJKICBGK_02621, OJKICBGK_00275, OJKICBGK_02862, OJKICBGK_04335, OJKICBGK_00897, OJKICBGK_00029, OJKICBGK_05215, OJKICBGK_05214, OJKICBGK_01303, OJKICBGK_00820, OJKICBGK_01527, OJKICBGK_02388, OJKICBGK_00938, OJKICBGK_00567, OJKICBGK_02271, OJKICBGK_02667, OJKICBGK_01584, OJKICBGK_00988, OJKICBGK_05212, OJKICBGK_05213, OJKICBGK_04974, OJKICBGK_00322, OJKICBGK_02188, OJKICBGK_01579, OJKICBGK_05218, OJKICBGK_04976, OJKICBGK_04972, OJKICBGK_04973, OJKICBGK_04971, OJKICBGK_04977, OJKICBGK_04980, OJKICBGK_01458, GAP

Subsystem: Alternate Carbon Metabolism